One subsystem of Diaphorobacter-nitroreducens (paromita98/RECONSTRUCTION-OF-GENOME-SCALE-METABOLIC-MODEL), a genome-scale metabolic model of Diaphorobacter nitroreducens: 5 reactions.

reaction | equation | compartment | EC | gene rule | PMID
alpha-D-Glucose 1-phosphate 1,6-phosphomutase | Glucose-1-phosphate <=> D-glucose-6-phosphate | cytosol | 5.4.2.2, 2.7.5.1 | - | -
D-Ribose 1,5-phosphomutase | Ribose 1-phosphate <=> ribose-5-phosphate | cytosol | 5.4.2.2, 2.7.5.1 | - | -
alpha-D-Hexose 1-phosphate 1,6-phosphomutase | alpha-D-Hexose 1-phosphate <=> alpha-D-Hexose 6-phosphate | cytosol | 5.4.2.2, 2.7.5.1 | - | -
alpha-D-glucose 1,6-phosphomutase | Glucose-1-phosphate <=> beta-D-Glucose 6-phosphate | cytosol | 5.4.2.2, 2.7.5.1 | - | -
D-Ribose 1,5-phosphomutase | Ribose 1-phosphate <=> alpha-D-Ribose 5-phosphate | cytosol | 5.4.2.2, 2.7.5.1 | - | -

Subsystem: glycogen biosynthesis I (from ADP-D-Glucose)